SRR9205875.asm1 (Gibbons-Lab/2021_microbiome_course_data): Xylan Metabolism
Organism: an organism or community that the file does not name
5 reactions and 3 genes.
The model file names no subsystems; reactions are grouped by the subsystem or pathway that their identifiers have in BiGG, VMH, KEGG or MetaCyc, so a group may be only a fragment of its pathway.

reaction | equation | compartment | EC | gene rule | PMID
GLCURS1: Alpha-glucuronidase, de-branching xylan | H2O + Xylan (4 backbone units, 1 glcur side chain) <-> D-Glucuronate + Xylotetraose | cytosol | - | k141_258_9 | -
XYLOS1: Exo-xylosidase | 3 H2O + Xylotetraose <-> 4 D-Xylose | cytosol | - | k141_258_117 | -
XYLOS2: Exo-xylosidase | 2 H2O + Xylotriose <-> 3 D-Xylose | cytosol | - | k141_258_117 | -
XYLOS3: Exo-xylosidase | H2O + Xylobiose <-> 2 D-Xylose | cytosol | - | k141_258_117 | -
XYLe: Xylanase (endo-acting) (extracellular) | H2O + Xylan (8 backbone units, 2 glcur side chain) -> 2 Xylan (4 backbone units, 1 glcur side chain) | extracellular space | - | k141_258_15 | -

Genes: k141_258_9, k141_258_117, k141_258_15